480.345 (emmamglass/PATHGENN): Valine, leucine and isoleucine biosynthesis
Organism: Moraxella catarrhalis
17 reactions and 12 genes.
The model file names no subsystems; reactions are grouped by the subsystem or pathway that their identifiers have in BiGG, VMH, KEGG or MetaCyc, so a group may be only a fragment of its pathway.
Identifiers like lhk:LHK_02491 are KEGG genes, often of other species, which seem to stand in for this genome's matching genes.

reaction | equation | compartment | EC | gene rule | PMID
Valine--Pyruvate Aminotransferase | L-Valine + Pyruvate <-> 3-Methyl-2-oxobutanoate + L-Alanine | cytosol | 2.6.1.66 | lhk:LHK_02491 or mct:MCR_1128 or mct:MCR_0012 | -
2-Isopropylmalate Synthase | H2O + Acetyl-CoA + 3-Methyl-2-oxobutanoate -> CoA + H+ + 2-Isopropylmalate | cytosol | 2.3.3.13, 4.1.3.12 | mcat:MC25239_01170 | -
Isopropylmalate Isomerase | 2-Isopropylmalate <-> 2-Isopropylmaleate + H2O | cytosol | 4.2.1.33 | mcat:MC25239_01014 or mcs:DR90_872 | -
Isopropylmalate Isomerase | 3-Isopropylmalate <-> H2O + 2-Isopropylmaleate | cytosol | 4.2.1.33 | mcat:MC25239_01014 or mcs:DR90_872 | -
(R)-2-Methylmalate Hydro-Lyase | D-Citramalate <-> H2O + Citraconate | cytosol | 4.2.1.35 | mcat:MC25239_01014 or mcs:DR90_872 | -
2-methylmaleate hydratase | Citraconate + H2O <-> D-erythro-3-Methylmalate | cytosol | - | mcat:MC25239_01014 or mcs:DR90_872 | -
(2R,3S)-3-methylmalate:NAD+ oxidoreductase | NAD + D-erythro-3-Methylmalate -> NADH + CO2 + 2-Oxobutyrate | cytosol | 1.1.1.85 | mcs:DR90_874 | -
Acetolactate Synthase | Pyruvate + H+ + 2-Oxobutyrate <-> CO2 + 2-Aceto-2-hydroxybutanoate | cytosol | 2.2.1.6 | rub:GBA63_11955 or mct:MCR_1547 or mct:MCR_1548 | -
(S)-2-Aceto-2-hydroxybutanoate:NADP+ oxidoreductase (isomerizing) | 2-Aceto-2-hydroxybutanoate <-> (R)-3-Hydroxy-3-methyl-2-oxopentanoate | cytosol | 1.1.1.86, 5.4.99.3 | mct:MCR_1546 | -
(R)-2,3-Dihydroxy-3-methylpentanoate:NADP+ oxidoreductase | 2,3-Dihydroxy-3-methylvalerate + NADP <-> NADPH + H+ + (R)-3-Hydroxy-3-methyl-2-oxopentanoate | cytosol | 1.1.1.86 | mct:MCR_1546 | -
(S)-2-acetolactate pyruvate-lyase (carboxylating) | 2 Pyruvate + H+ -> CO2 + (2S)-2-hydroxy-2-methyl-3-oxobutanoate | cytosol | 2.2.1.6, 4.1.3.18 | rub:GBA63_11955 or mct:MCR_1547 or mct:MCR_1548 | -
(R)-2,3-Dihydroxy-3-methylbutanoate:NADP+ oxidoreductase (isomerizing) | NADPH + H+ + (2S)-2-hydroxy-2-methyl-3-oxobutanoate <-> (2R)-2,3-dihydroxy-3-methylbutanoate + NADP | cytosol | 1.1.1.86 | mct:MCR_1546 | -
(R)-2,3-Dihydroxy-3-methylbutanoate hydro-lyase | (2R)-2,3-dihydroxy-3-methylbutanoate -> H2O + 3-Methyl-2-oxobutanoate | cytosol | 4.2.1.9 | mct:MCR_0466 | -
(S)-2-Acetolactate methylmutase | (2S)-2-hydroxy-2-methyl-3-oxobutanoate <-> 2-Oxo-3-hydroxyisovalerate | cytosol | 1.1.1.86, 5.4.99.3 | mct:MCR_1546 | -
(R)-2,3-Dihydroxy-3-methylbutanoate:NADP+ oxidoreductase | NADP + 2,3-Dihydroxy-isovalerate <-> NADPH + H+ + 2-Oxo-3-hydroxyisovalerate | cytosol | 1.1.1.86 | mct:MCR_1546 | -
Dihydroxy-Acid Dehydratase | 2,3-Dihydroxy-3-methylvalerate -> 3MOP + H2O | cytosol | 4.2.1.9 | mct:MCR_0466 | -
(2R,3S)-3-isopropylmalate:NAD+ oxidoreductase | NAD + 3-Isopropylmalate <-> 2-isopropyl-3-oxosuccinate + NADH + H+ | cytosol | 1.1.1.85 | mcs:DR90_874 | -